Dietary fiber binding in an organism or community that the file does not name
Subsystem of recon2 (opencobra/cobratoolbox), a genome-scale metabolic model of an organism or community that the file does not name. It holds 12 reactions.

- beta-glucans + glycocholate => beta glucan-glycocholate complex in the extracellular space. binding of betaglucans with glycocholate in the intestinal lumen, reducing serum cholsterol levels., no gene assigned.
- beta-glucans + taurocholate => beta glucan-taurocholic acid complex in the extracellular space. binding of betaglucans with taurocholate in the intestinal lumen, reducing serum cholsterol levels., no gene assigned.
- beta-glucans + taurodeoxycholate => beta glucan-taurodeoxycholic acid complex in the extracellular space. binding of betaglucans with taurodeoxycholate in the intestinal lumen, reducing serum cholsterol levels., no gene assigned.
- deoxycholate + gums => guar gum-deoxyxholic acid complex in the extracellular space. binding of guar gums with deoxyxholic acid in the intestinal lumen, reducing serum cholsterol levels., no gene assigned.
- glycocholate + gums => guar gum-glycocholate complex in the extracellular space. Binding of guar gums with glycocholate in the intestinal lumen, reducing serum cholsterol levels., no gene assigned.
- gums + taurocholate => guar gum-taurocholic acid complex in the extracellular space. Binding of guar gums with taurocholate in the intestinal lumen, reducing serum cholsterol levels., no gene assigned.
- deoxycholate + proton + pectins => pectin-deoxycholic acid complex in the extracellular space. binding of pectins with deoxycholic acid in the intestinal lumen, reducing serum cholsterol levels., no gene assigned.
- glycocholate + proton + pectins => pectin-glycocholate complex in the extracellular space. binding of pectins with glycocholate in the intestinal lumen, reducing serum cholsterol levels., no gene assigned.
- proton + pectins + taurocholate => pectin-taurocholic acid complex in the extracellular space. Binding of pectins with taurocholate in the intestinal lumen, reducing serum cholsterol levels., no gene assigned.
- glycocholate + psyllium => psillium-glycocholic acid complex in the extracellular space. binding of psyllium with glycocholate in the intestinal lumen, reducing serum cholsterol levels., no gene assigned.
- psyllium + taurocholate => psyllium-taurocholic acid complex in the extracellular space. binding of psyllium with taurocholate in the intestinal lumen, reducing serum cholsterol levels., no gene assigned.
- psyllium + taurodeoxycholate => psyllium-taurodeoxycholic acid complex in the extracellular space. binding of psyllium with taurodeoxycholate in the intestinal lumen, reducing serum cholsterol levels., no gene assigned.